C4 photosynthetic carbon assimilation cycle, NADP-ME type in an organism or community that the file does not name
Subsystem of output_orthofinder_from_HS (PaulineGHG/aucomana), a genome-scale metabolic model of an organism or community that the file does not name. It holds 4 reactions and 4 genes.

1. malate dehydrogenase (oxaloacetate-decarboxylating) (NADP(+))
   (S)-malate + NADP+ ⇌ H+ + NADPH + oxaloacetate  (cytosol)
   Genes: EC042_2662

2. malate dehydrogenase (oxaloacetate-decarboxylating) (NADP(+))
   NADP+ + (S)-malate → CO2 + NADPH + pyruvate  (cytosol)
   Genes: EC042_2662

3. phosphoenolpyruvate carboxylase
   phosphoenolpyruvate + hydrogencarbonate → phosphate + oxaloacetate  (cytosol)
   Genes: EC042_4331

4. carbonic anhydrase
   hydrogencarbonate + H+ ⇌ CO2 + H2O  (cytosol)
   Genes: (EC042_0125) or (EC042_0376)

Genes: EC042_2662, EC042_4331, EC042_0125, EC042_0376